AGORA2 Citrobacter sp KTE32: Tetrahydrobiopterin metabolism
Organism: Citrobacter sp KTE32
3 reactions and 2 genes.

- 6,7-dihydrobiopterin + proton + Nicotinamide adenine dinucleotide - reduced → Nicotinamide adenine dinucleotide + 5,6,7,8-tetrahydrobiopterin in the cytosol. 6, 7-Dihydropteridine Reductase (EC 1.5.1.34), encoded by WEU_RS18015. MetaNetX MNXR97436.
- GTP + Water → 7,8-dihydroneopterin 3-triphosphate(4-) + Formate + proton in the cytosol. GTP Cyclohydrolase I (EC 3.5.4.16), encoded by WEU_RS09230. Rhea 17476; KEGG R00424; MetaNetX MNXR100453.
- 6,7-dihydrobiopterin + proton + Nicotinamide adenine dinucleotide phosphate - reduced → Nicotinamide adenine dinucleotide phosphate + 5,6,7,8-tetrahydrobiopterin in the cytosol. NADPH:6, 7-Dihydropteridine Oxidoreductase Ec:1.5.1.34, encoded by WEU_RS18015. MetaNetX MNXR105334.

Genes: WEU_RS18015, WEU_RS09230